GCA_003697165.2 (dienerlab/2026_strain_course): 4-hydroxy-2(1H)-quinolone biosynthesis
Organism: an organism or community that the file does not name
4 reactions and 5 genes.

1. chorismate pyruvate-lyase (amino-accepting; anthranilate-forming), EC 4.1.3.27
   NH3 + Chorismate → H2O + H+ + Pyruvate + Anthranilate  (cytosol)
   Genes: (CP033092_2_2082 or CP033092_2_2518) and (CP033092_2_2519 or CP033092_2_361)
   KEGG R00985; MetaNetX MNXR95844

2. Anthranilate:CoA ligase (AMP-forming), EC 6.2.1.32
   ATP + CoA + Anthranilate → PPi + AMP + Anthranilyl-CoA  (cytosol)
   Genes: CP033092_2_2089
   KEGG R00982; MetaNetX MNXR106771

3. Chorismate pyruvate-lyase (amino-accepting), EC 4.1.3.27
   L-Glutamine + Chorismate → H+ + Pyruvate + L-Glutamate + Anthranilate  (cytosol)
   Genes: (CP033092_2_2082 or CP033092_2_2518) and (CP033092_2_2519 or CP033092_2_361)
   KEGG R00986; MetaNetX MNXR95843

4. N-Methylanthranilate:CoA ligase (AMP-forming), EC 6.2.1.32
   ATP + CoA + N-Methylanthranilate → PPi + AMP + N-Methylanthraniloyl-CoA  (cytosol)
   Genes: CP033092_2_2089
   KEGG R07416; MetaNetX MNXR111059